Starch and sucrose metabolism - Streptococcus anginosus C1051
KEGG pathway sang00500
Organism: Streptococcus anginosus C1051 (Prokaryotes > Bacteria > Bacilli > Streptococcus)
Derived from the reference map by orthology, which does not show that the pathway is active here.
Class: Metabolism > Carbohydrate metabolism

Glycogen biosynthesis, glucose-1P => glycogen/starch (module M00854, complete in this genome):
1) D-Glucose 1-phosphate => UDP-glucose. UTP + D-Glucose 1-phosphate <=> Diphosphate + UDP-glucose (R00289, EC 2.7.7.9). Catalysed by UTP--glucose-1-phosphate uridylyltransferase: galU (SAIN_1619).
2) UDP-glucose => Amylose. Reaction R00292. No gene is listed for this step.
3) From the substrate of step 1: D-Glucose 1-phosphate => ADP-glucose. ATP + D-Glucose 1-phosphate <=> Diphosphate + ADP-glucose (R00948, EC 2.7.7.27). Catalysed by glucose-1-phosphate adenylyltransferase: glgC (SAIN_0627), glgD (SAIN_0628).
4) ADP-glucose => Amylose. ADP-glucose + Amylose <=> ADP + Amylose (R02421, EC 2.4.1.21). Catalysed by starch synthase: glgA (SAIN_0629).
5) Amylose <=> Starch (R02110, EC 2.4.1.18). Catalysed by 1,4-alpha-glucan branching enzyme: glgB (SAIN_0626).

Glycogen degradation, glycogen => glucose-6P (module M00855, complete in this genome):
1) Starch => D-Glucose 1-phosphate. Starch + Orthophosphate <=> Amylose + D-Glucose 1-phosphate (R02111, EC 2.4.1.1). Catalysed by glycogen phosphorylase: glgP (SAIN_0630), SAIN_1760; 4-alpha-glucanotransferase: malQ (SAIN_1761); pullulanase: pulA (SAIN_0887), pulA1 (SAIN_1767).
2) D-Glucose 1-phosphate <=> D-Glucose 6-phosphate (R08639, EC 5.4.2.2). Catalysed by phosphoglucomutase: pgm (SAIN_1090), SAIN_1179.

Further reactions:
- D-Glucose => D-Glucose 6-phosphate. ATP + D-Glucose <=> ADP + D-Glucose 6-phosphate (R00299, EC 2.7.1.2). Catalysed by glucokinase: glcK (SAIN_1042).
- D-Glucose 6-phosphate <=> D-Fructose 6-phosphate (R00771, EC 5.3.1.9). Catalysed by glucose-6-phosphate isomerase: pgi (SAIN_1652).
- Cellobiose => 6-Phospho-beta-D-glucosyl-(1,4)-D-glucose. Protein N(pi)-phospho-L-histidine + Cellobiose <=> Protein histidine + 6-Phospho-beta-D-glucosyl-(1,4)-D-glucose (R11172, EC 2.7.1.205). Catalysed by cellobiose PTS system EIIA component: celC1 (SAIN_0572), SAIN_1225, celC (SAIN_1441), SAIN_1595; cellobiose PTS system EIIB component: celB1 (SAIN_0570), SAIN_1224, celB2 (SAIN_1442), SAIN_1596; cellobiose PTS system EIIC component: celD (SAIN_0574), SAIN_1046, SAIN_1223, SAIN_1439, SAIN_1598.
- 6-Phospho-beta-D-glucosyl-(1,4)-D-glucose => D-Glucose 6-phosphate + D-Glucose. 6-Phospho-beta-D-glucosyl-(1,4)-D-glucose + H2O <=> D-Glucose + D-Glucose 6-phosphate (R00839, EC 3.2.1.86). Catalysed by 6-phospho-beta-glucosidase: celA (SAIN_0567), SAIN_1440, SAIN_1570, SAIN_1582.
- Starch <=> Dextrin + Maltose (R02112, EC 3.2.1.1). Catalysed by alpha-amylase: amy (SAIN_1022).
- Maltose => Maltose 6'-phosphate. Protein N(pi)-phospho-L-histidine + Maltose <=> Protein histidine + Maltose 6'-phosphate (R04111, EC 2.7.1.208). Catalysed by maltose PTS system EIICB or EIICBA component: SAIN_1369.
- Maltose 6'-phosphate => Maltose. Maltose 6'-phosphate + H2O <=> Maltose + Orthophosphate (R10486, EC 3.1.3.90). Catalysed by maltose 6'-phosphate phosphatase: SAIN_1368.
- Maltose => D-Glucose + Amylose. Amylose + n D-Glucose <=> n Maltose (R05196, EC 2.4.1.25). Catalysed by 4-alpha-glucanotransferase: malQ.
- Maltodextrin => Maltose. Maltodextrin + H2O <=> Maltose (R11262, EC 3.2.1.1). Catalysed by alpha-amylase: amy.
- Sucrose => D-Glucose + D-Fructose. Sucrose + H2O <=> D-Fructose + D-Glucose (R00801, EC 3.2.1.26). Catalysed by beta-fructofuranosidase: scrB (SAIN_1449).
- D-Fructose => D-Fructose 6-phosphate. ATP + D-Fructose <=> ADP + D-Fructose 6-phosphate (R00760, EC 2.7.1.4). Catalysed by fructokinase: scrK (SAIN_1447).
- Sucrose => Sucrose 6-phosphate. Sucrose + Protein N(pi)-phospho-L-histidine <=> Sucrose 6-phosphate + Protein histidine (R00811, EC 2.7.1.211). Catalysed by sucrose PTS system EIIBCA or EIIBC component: scrA (SAIN_1448).
- Sucrose 6-phosphate => D-Fructose + D-Glucose 6-phosphate. Sucrose 6-phosphate + H2O <=> D-Fructose + D-Glucose 6-phosphate (R03921, EC 3.2.1.26). Catalysed by beta-fructofuranosidase: scrB.

Modules complete in this genome:
- Glycogen degradation, glycogen => glucose-6P (M00855)
- Glycogen biosynthesis, glucose-1P => glycogen/starch (M00854)
